Path2Models BMID000000141762: Polyketide sugar unit biosynthesis
Organism: Chlorobium phaeobacteroides (strain BS1)
4 reactions and 19 genes.
The model assigns no subsystems; reactions are grouped by the KEGG pathway of their KEGG reaction, so a group may be only a fragment of its pathway. Arrows are two-way because the pipeline did not curate directions.

1. dTDP-6-deoxy-L-talose:NADP+ 4-oxidoreductase, EC 1.1.1.133, 1.1.1.134
   H(+) + dTDP-4-dehydro-6-deoxy-L-mannose(2-) + NADPH ⇌ NADP(+) + dTDP-6-deoxy-beta-L-mannose  (intracellular)
   Genes: Cphamn1_1891 or MetaCyc_GHME_370_MONOMER or MetaCyc_GHME_1941_MONOMER
   KEGG R02776, R02777

2. dTDP-4-dehydro-6-deoxy-D-glucose 3,5-epimerase, EC 5.1.3.13
   dTDP-4-dehydro-6-deoxy-L-mannose(2-) ⇌ dTDP-4-dehydro-6-deoxy-alpha-D-glucose  (intracellular)
   Genes: Cphamn1_1892 or Cphamn1_1918 or MetaCyc_GHME_1942_MONOMER or MetaCyc_GHME_1963_MONOMER or MetaCyc_GHME_1968_MONOMER
   KEGG R06514

3. dTDPglucose 4,6-hydro-lyase, EC 4.2.1.46
   H2O + dTDP-4-dehydro-6-deoxy-alpha-D-glucose ⇌ dTDP-alpha-D-glucose  (intracellular)
   Genes: Cphamn1_1911 or Cphamn1_1917 or MetaCyc_GHME_1939_MONOMER or MetaCyc_GHME_1961_MONOMER or MetaCyc_GHME_1967_MONOMER
   KEGG R06513

4. dTTP:alpha-D-glucose-1-phosphate thymidylyltransferase, EC 2.7.7.24, 2.7.7.33
   H(+) + diphosphate(3-) + dTDP-alpha-D-glucose ⇌ H(+) + dTTP(3-) + alpha-D-glucose 1-phosphate(2-)  (intracellular)
   Genes: Cphamn1_1639 or Cphamn1_1894 or Cphamn1_1919 or MetaCyc_GHME_1944_MONOMER or MetaCyc_GHME_1964_MONOMER or MetaCyc_GHME_1969_MONOMER
   KEGG R02328